Erysipelatoclostridium_2 (cgj-tang/MAMBO_MCMC_run): Peptidoglycan biosynthesis
Organism: an organism or community that the file does not name
5 reactions and 4 genes.
The model file names no subsystems; reactions are grouped by the subsystem or pathway that their identifiers have in BiGG, VMH, KEGG or MetaCyc, so a group may be only a fragment of its pathway.

reaction | equation | compartment | EC | gene rule | PMID
Undecaprenyl-diphosphate phosphohydrolase | H2O + Bactoprenyl diphosphate → Phosphate + H+ + Undecaprenylphosphate | cytosol_0 | 3.6.1.27 | (kb|g.1526.peg.974) or (kb|g.1526.peg.1003) | -
UDPMurAc(oyl-L-Ala-D-gamma-Glu-L-Lys-D-Ala-D-Ala):undecaprenyl- | Undecaprenylphosphate + UDP-N-acetylmuramoyl-L-alanyl-D-glutamyl-6-carboxy-L-lysyl-D-alanyl- D-alanine ⇌ UMP + Undecaprenyl-diphospho-N-acetylmuramoyl-L-alanyl-D-glutamyl-meso-2-6-diaminopimeloyl-D-alanyl-D-alanine | cytosol_0 | 2.7.8.13 | kb|g.1526.peg.701 | -
UDPMurAc(oyl-L-Ala-D-gamma-Glu-L-Lys-D-Ala-D-Ala):undecaprenyl- | Undecaprenylphosphate + UDPMurAc(oyl-L-Ala-D-gamma-Glu-L-Lys-D-Ala-D-Ala) ⇌ UMP + MurAc(oyl-L-Ala-D-gamma-Glu-L-Lys-D-Ala-D-Ala)-diphospho- undecaprenol | cytosol_0 | 2.7.8.13 | kb|g.1526.peg.701 | -
UDP-N-acetylglucosamine-N-acetylmuramyl-(pentapeptide)pyrophosphoryl-undecaprenol N-acetylglucosamine transferase | UDP-N-acetylglucosamine + MurAc(oyl-L-Ala-D-gamma-Glu-L-Lys-D-Ala-D-Ala)-diphospho- undecaprenol ⇌ UDP + Undecaprenyl-diphospho-N-acetylmuramoyl-(N-acetylglucosamine)-L-alanyl-gamma-D-glutamyl-L-lysyl-D-alanyl-D-alanine | cytosol_0 | 2.4.1.227 | kb|g.1526.peg.656 | -
UDP-N-acetylglucosamine-N-acetylmuramyl-(pentapeptide)pyrophosphoryl-undecaprenol N-acetylglucosamine transferase | UDP-N-acetylglucosamine + Undecaprenyl-diphospho-N-acetylmuramoyl-L-alanyl-D-glutamyl-meso-2-6-diaminopimeloyl-D-alanyl-D-alanine ⇌ UDP + Undecaprenyl-diphospho-N-acetylmuramoyl--N-acetylglucosamine-L-ala-D-glu-meso-2-6-diaminopimeloyl-D-ala-D-ala | cytosol_0 | 2.4.1.227 | kb|g.1526.peg.656 | -